Polaromonas_sp._JS666_SEED_model (yw595/SEED): Glutamine, Glutamate, Aspartate and Asparagine Biosynthesis
Organism: Polaromonas sp. JS666
7 reactions and 14 genes.

reaction | equation | compartment | EC | gene rule | PMID
rxn00187: L-Glutamate:ammonia ligase (ADP-forming) | ATP + NH3 + L-Glutamate → ADP + Phosphate + L-Glutamine + H+ | cytosol | 6.3.1.2 | peg.2799 | -
rxn00416: L-aspartate:L-glutamine amido-ligase (AMP-forming) | H2O + ATP + L-Aspartate + L-Glutamine → PPi + AMP + L-Glutamate + L-Asparagine | cytosol | 6.3.5.4 | peg.2331 | -
rxn00193: L-Glutamate racemase | L-Glutamate ⇌ D-Glutamate | cytosol | 5.1.1.3 | peg.2560 | -
rxn00182: L-Glutamate:NAD+ oxidoreductase (deaminating) | H2O + NAD + L-Glutamate ⇌ NADH + NH3 + 2-Oxoglutarate + H+ | cytosol | 1.4.1.2 | (peg.1179) or (peg.2109) | -
rxn00260: L-Aspartate:2-oxoglutarate aminotransferase | 2-Oxoglutarate + L-Aspartate ⇌ L-Glutamate + Oxaloacetate | cytosol | 2.6.1.1 | (peg.2294) or (peg.3671) or (peg.3888) or (peg.5334) | -
rxn00085: L-Glutamate:NADP+ oxidoreductase (transaminating) | NADP + 2 L-Glutamate ⇌ NADPH + 2-Oxoglutarate + L-Glutamine + H+ | cytosol | 1.4.1.13 | peg.3142 and peg.3143 | -
rxn00342: L-Asparagine amidohydrolase | H2O + L-Asparagine → NH3 + L-Aspartate | cytosol | 3.5.1.38 | (peg.4278) or (peg.4833) or (peg.5543) | -